Path2Models BMID000000142076: genome-scale metabolic model of Mycoplasma genitalium M2288
Generated automatically from KEGG and MetaCyc with the SuBliMinaL Toolbox for the Path2Models project (PMID 24180668). The file also holds 328 placeholder transport steps without genes, one for each metabolite, which are not listed.

The model has 214 reactions, 599 metabolites and 103 genes. Metabolites by compartment: intracellular 284, extracellular 282, biomass 33.
The model assigns no subsystems; reactions are grouped by the KEGG pathway of their KEGG reaction, so a group may be only a fragment of its pathway. Arrows are two-way because the pipeline did not curate directions.

Subsystems (reactions, genes):
- Pyrimidine metabolism: 40, 24
- Purine metabolism: 34, 21
- Glycolysis / Gluconeogenesis: 23, 15
- Aminoacyl-tRNA biosynthesis: 23, 23
- Pyruvate metabolism: 15, 8
- One carbon pool by folate: 15, 6
- Methane metabolism: 12, 12
- Pentose phosphate pathway: 12, 8
- Carbon fixation in photosynthetic organisms: 11, 8
- Fructose and mannose metabolism: 9, 5
- Citrate cycle (TCA cycle): 9, 4
- Nicotinate and nicotinamide metabolism: 8, 4
- Carbon fixation pathways in prokaryotes: 7, 8
- Glycerophospholipid metabolism: 7, 8
- Galactose metabolism: 6, 3
- Folate biosynthesis: 6, 1
- Glycine, serine and threonine metabolism: 5, 3
- Amino sugar and nucleotide sugar metabolism: 5, 4
- Selenocompound metabolism: 5, 3
- Starch and sucrose metabolism: 4, 3
- Valine, leucine and isoleucine degradation: 4, 4
- Glycerolipid metabolism: 4, 4
- Reactions with no subsystem: 4, 4
- Propanoate metabolism: 3, 3
- Riboflavin metabolism: 3, 1
- Pentose and glucuronate interconversions: 2, 2
- Glyoxylate and dicarboxylate metabolism: 2, 1
- Cysteine and methionine metabolism: 2, 2
- Taurine and hypotaurine metabolism: 2, 2
- Glutathione metabolism: 2, 1
- Thiamine metabolism: 2, 2
- Pantothenate and CoA biosynthesis: 2, 2
- Lipoic acid metabolism: 2, 1
- Butanoate metabolism: 2, 4
- Inositol phosphate metabolism: 1, 1
- Cyanoamino acid metabolism: 1, 1
- Porphyrin and chlorophyll metabolism: 1, 1
- Terpenoid backbone biosynthesis: 1, 1
- Biosynthesis of ansamycins: 1, 1

Biomass reaction BIOMASS_REACTION: glycine + L-tyrosine zwitterion + L-aspartate(1-) + L-lysinium(1+) + L-threonine zwitterion + L-isoleucine zwitterion + L-leucine zwitterion + L-valine zwitterion + L-argininium(1+) + L-asparagine zwitterion + glutamate(1-) + L-glutamine zwitterion + L-proline + L-histidine zwitterion + L-alanine zwitterion + L-serine + L-cysteine zwitterion + L-methionine zwitterion + L-phenylalanine + L-tryptophan zwitterion + AMP + GMP(3-) + CMP + UMP(2-) + dAMP + dGMP(2-) + dCMP(2-) + dTMP + glycogen + ATP => ADP + phosphate + biomass